Cardiolipin Biosynthesis CL(i-12:0/a-13:0/i-18:0/24:0) (SMP0357192)

Organism: Homo sapiens
Category: Metabolite Pathway / Metabolic

Summary:
Cardiolipin (CL) is an important component of the inner mitochondrial membrane where it constitutes about 20% of the total lipid composition. It is essential for the optimal function of numerous enzymes that are involved in mitochondrial energy metabolism (Wikipedia). Cardiolipin biosynthesis occurs mainly in the mitochondria, but there also exists an alternative synthesis route for CDP-diacylglycerol that takes place in the endoplasmic reticulum. This second route may supplement this pathway. All membrane-localized enzymes are coloured dark green in the image. First, dihydroxyacetone phosphate (or glycerone phosphate) from glycolysis is used by the cytosolic enzyme glycerol-3-phosphate dehydrogenase [NAD(+)] to synthesize sn-glycerol 3-phosphate. Second, the mitochondrial outer membrane enzyme glycerol-3-phosphate acyltransferase esterifies an acyl-group to the sn-1 position of sn-glycerol 3-phosphate to form 1-acyl-sn-glycerol 3-phosphate (lysophosphatidic acid or LPA). Third, the enzyme 1-acyl-sn-glycerol-3-phosphate acyltransferase converts LPA into phosphatidic acid (PA or 1,2-diacyl-sn-glycerol 3-phosphate) by esterifying an acyl-group to the sn-2 position of the glycerol backbone. PA is then transferred to the inner mitochondrial membrane to continue cardiolipin synthesis. Fourth, magnesium-dependent phosphatidate cytidylyltransferase catalyzes the conversion of PA into CDP-diacylglycerol. Fifth, CDP-diacylglycerol--glycerol-3-phosphate 3-phosphatidyltransferase synthesizes phosphatidylglycerophosphate (PGP). Sixth, phosphatidylglycerophosphatase and protein-tyrosine phosphatase dephosphorylates PGP to form phosphatidylglycerol (PG). Last, cardiolipin synthase catalyzes the synthesis of cardiolipin by transferring a phosphatidyl group from a second CDP-diacylglycerol to PG. It requires a divalent metal cation cofactor.

Proteins:
Glycerol-3-phosphate dehydrogenase [NAD(+)], cytoplasmic (GPD1, P21695); 1-Acyl-sn-glycerol-3-phosphate acyltransferase epsilon (AGPAT5, Q9NUQ2); Phosphatidate cytidylyltransferase 2 (CDS2, O95674); CDP-diacylglycerol--glycerol-3-phosphate 3-phosphatidyltransferase, mitochondrial (PGS1, Q32NB8); Phosphatidylglycerophosphatase and protein-tyrosine phosphatase 1 (PTPMT1, Q8WUK0); Cardiolipin synthase (CRLS1, Q9UJA2); Glycerol-3-phosphate acyltransferase

Genes in the diagram:
GPAM

Metabolites:
Anteisotridecanoyl-CoA; CDP-DG(i-12:0/a-13:0); Coenzyme A; Cytidine monophosphate; Cytidine triphosphate; Dihydroxyacetone phosphate; Glycerol 3-phosphate; Hydrogen Ion; Isododecanoyl-CoA; LysoPA(i-12:0/0:0); NAD; NADH; PA(i-12:0/a-13:0); PG(16:0/16:0); PGP(i-12:0/a-13:0); Phosphate; Pyrophosphate; Water

Reactions among these elements:
1. Dihydroxyacetone phosphate + NADH => Glycerol 3-phosphate + NAD; catalysed by Glycerol-3-phosphate dehydrogenase [NAD(+)], cytoplasmic (GPD1)
2. Isododecanoyl-CoA + Glycerol 3-phosphate => Coenzyme A + LysoPA(i-12:0/0:0); catalysed by Glycerol-3-phosphate acyltransferase (GPAM)
3. LysoPA(i-12:0/0:0) + Anteisotridecanoyl-CoA => PA(i-12:0/a-13:0) + Coenzyme A; catalysed by 1-Acyl-sn-glycerol-3-phosphate acyltransferase epsilon (AGPAT5)
4. Cytidine triphosphate + PA(i-12:0/a-13:0) => Pyrophosphate + CDP-DG(i-12:0/a-13:0); catalysed by Phosphatidate cytidylyltransferase 2 (CDS2)
5. CDP-DG(i-12:0/a-13:0) + Glycerol 3-phosphate => PGP(i-12:0/a-13:0) + Cytidine monophosphate; catalysed by CDP-diacylglycerol--glycerol-3-phosphate 3-phosphatidyltransferase, mitochondrial (PGS1)

References:
PMID 16678169, PMID 21173190, PMID 22409430, PMID 16460752, PMID 24549054, PMID 7772607, PMID 14702039, PMID 17974005